One subsystem of AGORA2 Staphylococcus aureus M0221, a genome-scale metabolic model of Staphylococcus aureus M0221, version 2.01: 11 reactions and 11 genes.

1. acyl-carrier protein synthase, EC 2.7.8.7
   apoprotein + CoA -> acyl carrier protein + H+ + adenosine 3,5-bismonophosphate(4-)  (cytosol)
   Genes: SY3_RS04985

2. 3-methyl-2-oxobutanoate hydroxymethyltransferase, EC 2.1.2.11
   3-methyl-2-oxobutanoate + H2O + 5,10-Methylenetetrahydrofolate -> 2-Dehydropantoate + 5,6,7,8-Tetrahydrofolate  (cytosol)
   Genes: 1157016.3.695.peg

3. 2-dehydropantoate 2-reductase, EC 1.1.1.169
   2-Dehydropantoate + H+ + NADPH -> NADP+ + (R)-Pantoate  (cytosol)
   Genes: 1157016.3.538.peg or 1157016.3.696.peg

4. pantothenate synthase, EC 6.3.2.1
   beta-alanine + ATP + (R)-Pantoate -> AMP + H+ + (R)-Pantothenate + Diphosphate  (cytosol)
   Genes: 1157016.3.694.peg

5. Pantothenate Kinase, EC 2.7.1.33
   ATP + (R)-Pantothenate -> D-4-Phosphopantothenate + ADP + H+  (cytosol)
   Genes: 1157016.3.219_8.peg

6. Phosphopantothenate-Cysteine Ligase, EC 6.3.2.-, 6.3.2.5
   D-4-Phosphopantothenate + ATP + L-cysteine -> N-((R)-4-Phosphopantothenoyl)-L-cysteine + AMP + H+ + Diphosphate  (cytosol)
   Genes: SY3_RS14155

7. Phosphopantothenoylcysteine Decarboxylase, EC 4.1.1.36
   N-((R)-4-Phosphopantothenoyl)-L-cysteine + H+ -> CO2 + Pantetheine 4-phosphate  (cytosol)
   Genes: 1157016.3.2016.peg or 1157016.3.2691.peg

8. Phosphopantetheine Adenylyltransferase (Ec 2.7.7.3)
   ATP + H+ + Pantetheine 4-phosphate -> Dephospho-CoA + Diphosphate  (cytosol)
   Genes: 1157016.3.1867_15.peg

9. Dephospho Coenzyme A Kinase, EC 2.7.1.24
   ATP + Dephospho-CoA -> ADP + CoA + H+  (cytosol)
   Genes: 1157016.3.2554_12.peg

10. ATP:Pantothenate 4-Phosphotransferase, EC 2.7.1.33
   ATP + pantetheine <-> ADP + H+ + Pantetheine 4-phosphate  (cytosol)
   Genes: 1157016.3.219_8.peg

11. (R)-4-Phosphopantothenate:L-Cysteine Ligase Ec:6.3.2.5
   D-4-Phosphopantothenate + CTP + L-cysteine -> N-((R)-4-Phosphopantothenoyl)-L-cysteine + CMP + H+ + Diphosphate  (cytosol)
   Genes: 1157016.3.2016.peg

Genes: SY3_RS04985, 1157016.3.2554_12.peg, 1157016.3.538.peg, 1157016.3.696.peg, 1157016.3.695.peg, 1157016.3.694.peg, 1157016.3.219_8.peg, 1157016.3.2016.peg, 1157016.3.2691.peg, SY3_RS14155, 1157016.3.1867_15.peg

Subsystem: CoA synthesis